699186.6 (emmamglass/PATHGENN): Cysteine and methionine metabolism
Organism: Enterococcus faecalis R712
22 reactions and 29 genes.
The model file names no subsystems; reactions are grouped by the subsystem or pathway that their identifiers have in BiGG, VMH, KEGG or MetaCyc, so a group may be only a fragment of its pathway.
The model names genes by KEGG entries, such as efa:EF0044. These are probably homologs, not this organism's own genes.

1. Serine Acetyltransferase (rxn27109_c), EC 2.3.1.30
   L-Serine + Acetyl-CoA ⇌ O-Acetyl-L-serine + CoA  (cytosol)
   Genes: efa:EF0044

2. Cysteine Synthase (rxn32343_c), EC 2.5.1.47, 2.5.1.65
   H2S + O-Acetyl-L-serine → Acetate + L-Cysteine  (cytosol)
   Genes: efs:EFS1_1340 or efl:EF62_0678

3. L-Cysteine Hydrogen-Sulfide-Lyase (Deaminating; Pyruvate-Forming) (rxn33352_c), EC 4.1.99.1, 4.4.1.1, 4.4.1.28
   H2O + L-Cysteine → NH3 + Pyruvate + H+ + H2S  (cytosol)
   Genes: efa:EF0290 or efi:OG1RF_12197 or efa:EF0029 or tta:Theth_1508

4. L-Cystine L-Cysteine-Lyase (Deaminating) (rxn01735_c), EC 4.4.1.1, 4.4.1.8
   L-Cystine + H2O ⇌ Thiocysteine + NH3 + Pyruvate  (cytosol)
   Genes: efa:EF0290 or efi:OG1RF_12197 or efa:EF0029 or tta:Theth_1508

5. O-Acetyl-L-Homoserine:Hydrogen Sulfide S-(3-Amino-3-Carboxypropyl)Transferase (rxn35281_c), EC 2.5.1.49, 4.2.99.10
   O-Acetyl-L-homoserine + H2S → Homocysteine + Acetate  (cytosol)
   Genes: tpi:TREPR_0229 or mbry:B1812_01580

6. 5-Methyltetrahydrofolate:L-homocysteine S-methyltransferase (rxn35345_c), EC 2.1.1.13
   5-Methyltetrahydrofolate + Homocysteine ⇌ L-Methionine + Tetrahydrofolate  (cytosol)
   Genes: daa:AKL17_2636

7. L-Methionine methanethiol-lyase (deaminating) (rxn30731_c), EC 4.4.1.11
   L-Methionine + H2O → 2-Oxobutyrate + MTTL + NH3  (cytosol)
   Genes: tep:TepRe1_0862 or cbi:CLJ_B0032

8. 2-keto-4-methylthiobutyrate transamination (rxn32249_c), EC 2.6.1.5, 2.6.1.57
   4-methylthio 2-oxobutyrate + L-Glutamate ⇌ 2-Oxoglutarate + L-Methionine  (cytosol)
   Genes: mdv:C5Q96_00430

9. L-Cysteate:2-oxoglutarate aminotransferase (rxn33740_c), EC 2.6.1.1
   2-Oxoglutarate + L-Cysteate ⇌ 3-Sulfopyruvate + L-Glutamate  (cytosol)
   Genes: pfu:PF0522

10. 3-Sulfino-L-Alanine:2-Oxoglutarate Aminotransferase (rxn33295_c), EC 2.6.1.1
   2-Oxoglutarate + 3-Sulfinoalanine ⇌ 3-Sulfinopyruvate + L-Glutamate  (cytosol)
   Genes: pfu:PF0522

11. CGT (rxn34671_c), EC 2.6.1.1, 2.6.1.3
   L-Glutamate + Mercaptopyruvate ⇌ 2-Oxoglutarate + L-Cysteine  (cytosol)
   Genes: pfu:PF0522

12. L-methionine:oxidized-thioredoxin S-oxidoreductase (rxn06077_c), EC 1.8.4.13, 1.8.4.14
   H2O + L-Methionine + trdox ⇌ L-Methionine S-oxide + trdrd  (cytosol)
   Genes: efs:EFS1_0890

13. Methionine Adenosyltransferase (rxn28979_c), EC 2.5.1.6
   H2O + ATP + L-Methionine → Phosphate + PPi + S-Adenosyl-L-methionine + H+  (cytosol)
   Genes: efl:EF62_1166

14. DNA (cytosine-5-)-methyltransferase (rxn35283_c), EC 2.1.1.37
   DNA cytosine + S-Adenosyl-L-methionine ⇌ DNA 5-methylcytosine + S-Adenosyl-homocysteine + H+  (cytosol)
   Genes: cfc:CFLV_04935 or foh:FORMA_13150 or ank:AnaeK_3948

15. S-Adenosyl-L-homocysteine homocysteinylribohydrolase (rxn00143_c), EC 3.2.2.9
   H2O + S-Adenosyl-homocysteine ⇌ S-Ribosylhomocysteine + Adenine  (cytosol)
   Genes: efa:EF2694

16. 5'-methylthioadenosine nucleosidase (rxn30734_c), EC 3.2.2.16, 3.2.2.9
   H2O + 5-Methylthioadenosine ⇌ 5-Methylthio-D-ribose + Adenine  (cytosol)
   Genes: efa:EF2694

17. S-(5-deoxy-D-ribos-5-yl)-L-homocysteine homocysteine-lyase[(4S)-4,5-dihydroxypentan-2,3-dione-forming] (rxn14169_c), EC 4.4.1.21
   S-Ribosylhomocysteine → N-(3-Oxododecanoyl)homoserine lactone + Homocysteine  (cytosol)
   Genes: efa:EF1182

18. 5-Methyltetrahydropteroyltriglutamate---Homocysteine S-Methyltransferase (rxn35284_c), EC 2.1.1.14
   Homocysteine + 5-Methyltetrahydropteroyltri-L-glutamate → L-Methionine + Tetrahydropteroyltri-L-glutamate  (cytosol)
   Genes: efl:EF62_0728

19. 3-Mercaptolactate:NAD+ oxidoreductase (rxn02228_c), EC 1.1.1.27
   3-Mercaptolactate + NAD ⇌ Mercaptopyruvate + NADH + H+  (cytosol)
   Genes: efi:OG1RF_10199 or efa:EF0641

20. L-Serine hydro-lyase (deaminating) (rxn00426_c), EC 4.3.1.17
   L-Serine ⇌ Dehydroalanine + H2O  (cytosol)
   Genes: efa:EF0098 or efa:EF0099 or efl:EF62_2875 or efa:EF2722

21. Beta-cystathionase (rxn30634_c), EC 4.4.1.8
   H2O + (2R)-2-azaniumyl-4-{[(2R)-2-azaniumyl-2-carboxylatoethyl]sulfanyl}butanoate → NH3 + Pyruvate + Homocysteine  (cytosol)
   Genes: efa:EF0290 or efi:OG1RF_12197 or efa:EF0029 or tta:Theth_1508

22. 3-Sulfino-L-alanine 4-carboxy-lyase (rxn00624_c), EC 4.1.1.12
   3-Sulfinoalanine + H+ ⇌ Sulfur dioxide + L-Alanine  (cytosol)
   Genes: efl:EF62_1474

Genes: tep:TepRe1_0862, cbi:CLJ_B0032, efa:EF0044, efi:OG1RF_10199, efa:EF0641, efa:EF0098, efa:EF0099, efl:EF62_2875, efa:EF2722, tpi:TREPR_0229, mbry:B1812_01580, mdv:C5Q96_00430, efs:EFS1_1340, efl:EF62_0678, efa:EF0290, efi:OG1RF_12197, efa:EF0029, tta:Theth_1508, efa:EF1182, pfu:PF0522, daa:AKL17_2636, efa:EF2694, cfc:CFLV_04935, foh:FORMA_13150, ank:AnaeK_3948, efs:EFS1_0890, efl:EF62_1166, efl:EF62_0728, efl:EF62_1474